# Propanoate metabolism - Streptomyces sp. S1D4-11
KEGG pathway stsd00640
Organism: Streptomyces sp. S1D4-11 (Prokaryotes > Bacteria > Actinomycetota > Streptomyces)
Projected from a reference pathway through KEGG orthologs, so not all of it need apply to this organism.
Class: Metabolism > Carbohydrate metabolism

## Propanoyl-CoA metabolism, propanoyl-CoA => succinyl-CoA (module M00741, complete in this genome)
Step 1: Propanoyl-CoA => (S)-Methylmalonyl-CoA. ATP + Propanoyl-CoA + HCO3- <=> ADP + Orthophosphate + (S)-Methylmalonyl-CoA (R01859, EC 6.4.1.3). Catalysed by acetyl-CoA/propionyl-CoA/long-chain acyl-CoA carboxylase, biotin carboxylase, biotin carboxyl carrier protein: HEP87_27700, HEP87_33080; propionyl-CoA/long-chain acyl-CoA carboxylase carboxyl transferase subunit: HEP87_33105; acyl-CoA carboxylase epsilon subunit: HEP87_33100.
Step 2: (S)-Methylmalonyl-CoA <=> (R)-Methylmalonyl-CoA. (R)-Methylmalonyl-CoA <=> (S)-Methylmalonyl-CoA (R02765, EC 5.1.99.1). Catalysed by methylmalonyl-CoA/ethylmalonyl-CoA epimerase: HEP87_00840, mce (HEP87_35560).
Step 3: (R)-Methylmalonyl-CoA <=> Succinyl-CoA (R00833, EC 5.4.99.2). Catalysed by methylmalonyl-CoA mutase, N-terminal domain: HEP87_05220, HEP87_32740; methylmalonyl-CoA mutase, C-terminal domain: HEP87_05215.

## Further reactions
* Propenoyl-CoA <=> 3-Hydroxypropionyl-CoA. 3-Hydroxypropionyl-CoA <=> Propenoyl-CoA + H2O (R03045, EC 4.2.1.17). Catalysed by enoyl-CoA hydratase: HEP87_35890; 3-hydroxyacyl-CoA dehydrogenase / enoyl-CoA hydratase / 3-hydroxybutyryl-CoA epimerase: HEP87_44745.
* 3-Oxopropanoate => Acetyl-CoA. 3-Oxopropanoate + CoA + NAD+ <=> Acetyl-CoA + CO2 + NADH + H+ (R00705, EC 1.2.1.18, 1.2.1.27). Catalysed by malonate-semialdehyde dehydrogenase (acetylating) / methylmalonate-semialdehyde dehydrogenase: HEP87_07045, mmsA (HEP87_20850).
* 3-Oxopropanoate => Acetyl-CoA. 3-Oxopropanoate + CoA + NADP+ <=> Acetyl-CoA + CO2 + NADPH + H+ (R00706, EC 1.2.1.18). Catalysed by malonate-semialdehyde dehydrogenase (acetylating) / methylmalonate-semialdehyde dehydrogenase: HEP87_07045, mmsA.
* (Z)-But-2-ene-1,2,3-tricarboxylate <=> (2S,3R)-3-Hydroxybutane-1,2,3-tricarboxylate. (2S,3R)-3-Hydroxybutane-1,2,3-tricarboxylate <=> (Z)-But-2-ene-1,2,3-tricarboxylate + H2O (R04425, EC 4.2.1.99). Catalysed by aconitate hydratase A / 2-methylisocitrate dehydratase: acnA (HEP87_38830).
* Propanoyl-CoA <=> Propionyladenylate. Propionyladenylate + CoA <=> AMP + Propanoyl-CoA (R00926, EC 6.2.1.1). Catalysed by acetyl-CoA synthetase: acs (HEP87_29605), HEP87_40530.
* Propionyladenylate <=> Propanoate. ATP + Propanoate <=> Diphosphate + Propionyladenylate (R01354, EC 6.2.1.1). Catalysed by acetyl-CoA synthetase: acs, HEP87_40530.
* Propanoate <=> Propanoyl-CoA. ATP + Propanoate + CoA <=> ADP + Orthophosphate + Propanoyl-CoA (R00920, EC 6.2.1.13). Catalysed by acetate---CoA ligase (ADP-forming): HEP87_24625.
* Propanoyl phosphate <=> Propanoyl-CoA. Propanoyl-CoA + Orthophosphate <=> Propanoyl phosphate + CoA (R00921, EC 2.3.1.8). Catalysed by phosphate acetyltransferase: pta (HEP87_35685).
* Thiamin diphosphate + 2-Oxobutanoate => 2-(alpha-Hydroxypropyl)thiamine diphosphate. 2-Oxobutanoate + Thiamin diphosphate <=> 2-(alpha-Hydroxypropyl)thiamine diphosphate + CO2 (R10996, EC 1.2.4.4). Catalysed by 2-oxoisovalerate dehydrogenase E1 component subunit alpha: pdhA (HEP87_27910), pdhA (HEP87_27990); 2-oxoisovalerate dehydrogenase E1 component subunit beta: HEP87_27915, HEP87_27995.
* 2-(alpha-Hydroxypropyl)thiamine diphosphate + Enzyme N6-(lipoyl)lysine <=> Enzyme N6-(S-propyldihydrolipoyl)lysine + Thiamin diphosphate (R10997, EC 1.2.4.4). Catalysed by 2-oxoisovalerate dehydrogenase E1 component subunit alpha: pdhA; 2-oxoisovalerate dehydrogenase E1 component subunit beta: HEP87_27915, HEP87_27995.
* Enzyme N6-(S-propyldihydrolipoyl)lysine => Enzyme N6-(dihydrolipoyl)lysine + Propanoyl-CoA. Propanoyl-CoA + Enzyme N6-(dihydrolipoyl)lysine <=> CoA + Enzyme N6-(S-propyldihydrolipoyl)lysine (R10998, EC 2.3.1.168). Catalysed by 2-oxoisovalerate dehydrogenase E2 component (dihydrolipoyl transacylase): HEP87_27920.
* Enzyme N6-(dihydrolipoyl)lysine => Enzyme N6-(lipoyl)lysine. Enzyme N6-(dihydrolipoyl)lysine + NAD+ <=> Enzyme N6-(lipoyl)lysine + NADH + H+ (R07618, EC 1.8.1.4). Catalysed by dihydrolipoyl dehydrogenase: lpdA (HEP87_07215), lpdA (HEP87_16955).
* Propanoate <=> Propanoyl phosphate. ATP + Propanoate <=> ADP + Propanoyl phosphate (R01353, EC 2.7.2.1). Catalysed by acetate kinase: HEP87_35680.
* beta-Alanine <=> 3-Oxopropanoate. beta-Alanine + 2-Oxoglutarate <=> 3-Oxopropanoate + L-Glutamate (R00908, EC 2.6.1.19). Catalysed by 4-aminobutyrate aminotransferase: HEP87_41960; 4-aminobutyrate aminotransferase / (S)-3-amino-2-methylpropionate transaminase / 5-aminovalerate transaminase: gabT (HEP87_37150).
* Acetyl-CoA => Malonyl-CoA. ATP + Acetyl-CoA + HCO3- <=> ADP + Orthophosphate + Malonyl-CoA (R00742, EC 6.4.1.2). Catalysed by acetyl-CoA/propionyl-CoA/long-chain acyl-CoA carboxylase, biotin carboxylase, biotin carboxyl carrier protein: HEP87_27700, HEP87_33080.
* (S)-Methylmalonate semialdehyde => Propanoyl-CoA. (S)-Methylmalonate semialdehyde + CoA + NAD+ <=> Propanoyl-CoA + CO2 + NADH + H+ (R00935, EC 1.2.1.27). Catalysed by malonate-semialdehyde dehydrogenase (acetylating) / methylmalonate-semialdehyde dehydrogenase: HEP87_07045, mmsA.
* Succinate <=> Succinyl-CoA. ATP + Succinate + CoA <=> ADP + Orthophosphate + Succinyl-CoA (R00405, EC 6.2.1.5). Catalysed by succinyl-CoA synthetase alpha subunit: sucD (HEP87_32325), sucD (HEP87_43345); succinyl-CoA synthetase beta subunit: sucC (HEP87_32320).

## Modules complete in this genome
* Propanoyl-CoA metabolism, propanoyl-CoA => succinyl-CoA (M00741)
